Mergem of draft translated to metanetx (mergem v1.1.0) (natJimenez/eukaryo_methods): NAD biosynthesis from 2-amino-3-carboxymuconate semialdehyde
Organism: an organism or community that the file does not name
3 reactions and 8 genes.
The model file names no subsystems; reactions are grouped by the subsystem or pathway that their identifiers have in BiGG, VMH, KEGG or MetaCyc, so a group may be only a fragment of its pathway.

1. quinolinate phosphoribosyltransferase (decarboxylating)
   5-phospho-α-D-ribose 1-diphosphate + quinolinate + 2 H+ => β-nicotinate D-ribonucleotide + diphosphate + CO2  (cytosol)
   Genes: gp_EGW__ZERO____NINE____EIGHT____EIGHT____SIX______FOUR____SIX______ONE__

2. nicotinate-nucleotide adenylyltransferase
   H+ + β-nicotinate D-ribonucleotide + ATP => nicotinate adenine dinucleotide + diphosphate  (cytosol)
   Genes: gp_EGW__ZERO____ZERO____FOUR____SIX____EIGHT______FOUR____SIX______ONE__ or gp_EGW__ZERO____ZERO____FOUR____THREE____ZERO______FOUR____SIX______ONE__ or gp_EGW__ZERO____EIGHT____SEVEN____ZERO____FOUR______FOUR____SIX______ONE__ or gp_EGW__ZERO____ZERO____FOUR____SIX____NINE______FOUR____SIX______ONE__ or gp_EGV__NINE____NINE____SEVEN____THREE____EIGHT______FOUR____SIX______ONE__ or gp_EGW__ZERO____SIX____FIVE____TWO____NINE______FOUR____SIX______ONE__

3. glutamine-dependent NAD(+) synthetase
   ATP + nicotinate adenine dinucleotide + L-glutamine + H2O => H+ + L-glutamate + AMP + diphosphate + NAD+  (cytosol)
   Genes: gp_EGW__ZERO____ONE____NINE____TWO____SIX______FOUR____SIX______ONE__

Genes: gp_EGW__ZERO____ONE____NINE____TWO____SIX______FOUR____SIX______ONE__, gp_EGW__ZERO____ZERO____FOUR____SIX____EIGHT______FOUR____SIX______ONE__, gp_EGW__ZERO____ZERO____FOUR____THREE____ZERO______FOUR____SIX______ONE__, gp_EGW__ZERO____EIGHT____SEVEN____ZERO____FOUR______FOUR____SIX______ONE__, gp_EGW__ZERO____ZERO____FOUR____SIX____NINE______FOUR____SIX______ONE__, gp_EGV__NINE____NINE____SEVEN____THREE____EIGHT______FOUR____SIX______ONE__, gp_EGW__ZERO____SIX____FIVE____TWO____NINE______FOUR____SIX______ONE__, gp_EGW__ZERO____NINE____EIGHT____EIGHT____SIX______FOUR____SIX______ONE__